# Cardiolipin Biosynthesis CL(a-13:0/i-17:0/i-22:0/i-14:0) (SMP0047164, PW048070)

Organism: Homo sapiens
Category: Disease

## Summary
Cardiolipin (CL) is an important component of the inner mitochondrial membrane where it constitutes about 20% of the total lipid composition. It is essential for the optimal function of numerous enzymes that are involved in mitochondrial energy metabolism. (Wikipedia) Cardiolipin biosynthesis occurs mainly in the mitochondria, but there also exists an alternative synthesis route for CDP-diacylglycerol that takes place in the endoplasmic reticulum. This second route may supplement this pathway. All membrane-localized enzymes are coloured dark green in the image. First, dihydroxyacetone phosphate (or glycerone phosphate) from glycolysis is used by the cytosolic enzyme glycerol-3-phosphate dehydrogenase [NAD(+)] to synthesize sn-glycerol 3-phosphate. Second, the mitochondrial outer membrane enzyme glycerol-3-phosphate acyltransferase esterifies an acyl-group to the sn-1 position of sn-glycerol 3-phosphate to form 1-acyl-sn-glycerol 3-phosphate (lysophosphatidic acid or LPA). Third, the enzyme 1-acyl-sn-glycerol-3-phosphate acyltransferase converts LPA into phosphatidic acid (PA or 1,2-diacyl-sn-glycerol 3-phosphate) by esterifying an acyl-group to the sn-2 position of the glycerol backbone. PA is then transferred to the inner mitochondrial membrane to continue cardiolipin synthesis. Fourth, magnesium-dependent phosphatidate cytidylyltransferase catalyzes the conversion of PA into CDP-diacylglycerol. Fifth, CDP-diacylglycerol--glycerol-3-phosphate 3-phosphatidyltransferase synthesizes phosphatidylglycerophosphate (PGP). Sixth, phosphatidylglycerophosphatase and protein-tyrosine phosphatase dephosphorylates PGP to form phosphatidylglycerol (PG). Last, cardiolipin synthase catalyzes the synthesis of cardiolipin by transferring a phosphatidyl group from a second CDP-diacylglycerol to PG. It requires a divalent metal cation cofactor. Newly synthesized cardiolipins undergo remodeling, a process carried out by the enzyme tafazzin. A mutated tafazzin gene disrupts this post-synthetic remodeling and causes Barth syndrome (BTHS), an X-linked human disease (PMID: 16973164). BTHS patients seem to lack acyl specificity and consequently, many potential cardiolipin species can exist (PMID: 16226238).

## Steps
1. NADH + Dihydroxyacetone phosphate + Hydrogen Ion => NAD + Glycerol 3-phosphate; catalyst: Glycerol-3-phosphate dehydrogenase [NAD(+)], cytoplasmic (GPD1)
2. Anteisotridecanoyl-CoA + Glycerol 3-phosphate => Coenzyme A + LPA(a-13:0/0:0); catalyst: Glycerol-3-phosphate acyltransferase 1, mitochondrial (GPAM)
3. Isoheptadecanoyl-CoA + LPA(a-13:0/0:0) => Coenzyme A + PA(a-13:0/i-17:0); catalyst: 1-acyl-sn-glycerol-3-phosphate acyltransferase epsilon (AGPAT5)
4. Cytidine triphosphate + PA(a-13:0/i-17:0) => CDP-DG(a-13:0/i-17:0) + Pyrophosphate; catalyst: Phosphatidate cytidylyltransferase 2 (CDS2); EC 2.7.7.41
5. CDP-DG(a-13:0/i-17:0) + Glycerol 3-phosphate => Cytidine monophosphate + PGP(a-13:0/i-17:0); catalyst: CDP-diacylglycerol--glycerol-3-phosphate 3-phosphatidyltransferase, mitochondrial (PGS1); EC 2.7.8.5
6. Water + PGP(a-13:0/i-17:0) => Phosphate + PG(a-13:0/i-17:0); catalyst: Phosphatidylglycerophosphatase and protein-tyrosine phosphatase 1 (PTPMT1)
7. CDP-DG(i-22:0/i-14:0) + PG(a-13:0/i-17:0) => CL(a-13:0/i-17:0/i-22:0/i-14:0) + Cytidine monophosphate; catalyst: Cardiolipin synthase (CRLS1)

## Linked pathways
Glycolysis via Dihydroxyacetone phosphate

## Proteins
Phosphatidate cytidylyltransferase 2 (CDS2, O95674); Cardiolipin synthase (CRLS1, Q9UJA2); CDP-diacylglycerol--glycerol-3-phosphate 3-phosphatidyltransferase, mitochondrial (PGS1, Q32NB8); Glycerol-3-phosphate acyltransferase 1, mitochondrial (GPAM, Q9HCL2); Glycerol-3-phosphate dehydrogenase [NAD(+)], cytoplasmic (GPD1, P21695); Phosphatidylglycerophosphatase and protein-tyrosine phosphatase 1 (PTPMT1, Q8WUK0); 1-acyl-sn-glycerol-3-phosphate acyltransferase epsilon (AGPAT5, Q9NUQ2)

## Metabolites
Anteisotridecanoyl-CoA; CDP-DG(a-13:0/i-17:0); CDP-DG(i-22:0/i-14:0); CL(a-13:0/i-17:0/i-22:0/i-14:0); Coenzyme A; Cytidine monophosphate; Cytidine triphosphate; Dihydroxyacetone phosphate; Glycerol 3-phosphate; Hydrogen Ion; Isoheptadecanoyl-CoA; LPA(a-13:0/0:0); NAD; NADH; PA(a-13:0/i-17:0); PG(a-13:0/i-17:0); PGP(a-13:0/i-17:0); Phosphate; Pyrophosphate; Water

## References
PMID 16678169, PMID 21173190, PMID 22409430, PMID 18238778, PMID 16460752, PMID 24549054, PMID 7772607, PMID 14702039, PMID 17974005